EColiCore2 (ECC2) (klamt-lab/CommModelPy): Transport (part 3 of 5)
Organism: an organism or community that the file does not name
1269 reactions.
The model file names no subsystems; reactions are grouped by the subsystem or pathway that their identifiers have in BiGG, VMH, KEGG or MetaCyc, so a group may be only a fragment of its pathway.

520. EXCHG_ecoli2_3hocoa_c_to_3hocoa
   (S)-3-Hydroxyoctanoyl-CoA [internal_Species] → 3hocoa_exchg [exchg] Closed in the default model.

521. EXCHG_ecoli2_3htdcoa_c_to_3htdcoa
   (S)-3-Hydroxytetradecanoyl-CoA [internal_Species] → 3htdcoa_exchg [exchg] Closed in the default model.

522. EXCHG_ecoli2_3ig3p_c_to_3ig3p
   C#-(3-Indolyl)-glycerol3-phosphate [internal_Species] → 3ig3p_exchg [exchg] Closed in the default model.

523. EXCHG_ecoli2_3mob_c_to_3mob
   3-Methyl-2-oxobutanoate [internal_Species] → 3mob_exchg [exchg] Closed in the default model.

524. EXCHG_ecoli2_3mop_c_to_3mop
   (S)-3-Methyl-2-oxopentanoate [internal_Species] → 3mop_exchg [exchg] Closed in the default model.

525. EXCHG_ecoli2_3odcoa_c_to_3odcoa
   3-Oxodecanoyl-CoA [internal_Species] → 3odcoa_exchg [exchg] Closed in the default model.

526. EXCHG_ecoli2_3oddcoa_c_to_3oddcoa
   3-Oxododecanoyl-CoA [internal_Species] → 3oddcoa_exchg [exchg] Closed in the default model.

527. EXCHG_ecoli2_3ohcoa_c_to_3ohcoa
   3-Oxohexanoyl-CoA [internal_Species] → 3ohcoa_exchg [exchg] Closed in the default model.

528. EXCHG_ecoli2_3ohdcoa_c_to_3ohdcoa
   3-Oxohexadecanoyl-CoA [internal_Species] → 3ohdcoa_exchg [exchg] Closed in the default model.

529. EXCHG_ecoli2_3omrsACP_c_to_3omrsACP
   3-Oxotetradecanoyl-[acyl-carrierprotein] [internal_Species] → 3omrsACP_exchg [exchg] Closed in the default model.

530. EXCHG_ecoli2_3oocoa_c_to_3oocoa
   3-Oxooctanoyl-CoA [internal_Species] → 3oocoa_exchg [exchg] Closed in the default model.

531. EXCHG_ecoli2_3ophb_c_to_3ophb
   3-Octaprenyl-4-hydroxybenzoate [internal_Species] → 3ophb_exchg [exchg] Closed in the default model.

532. EXCHG_ecoli2_3otdcoa_c_to_3otdcoa
   3-Oxotetradecanoyl-CoA [internal_Species] → 3otdcoa_exchg [exchg] Closed in the default model.

533. EXCHG_ecoli2_3pg_c_to_3pg
   3-Phospho-D-glycerate [internal_Species] → 3pg_exchg [exchg] Closed in the default model.

534. EXCHG_ecoli2_3php_c_to_3php
   3-Phosphohydroxypyruvate [internal_Species] → 3php_exchg [exchg] Closed in the default model.

535. EXCHG_ecoli2_3psme_c_to_3psme
   5-O-(1-Carboxyvinyl)-3-phosphoshikimate [internal_Species] → 3psme_exchg [exchg] Closed in the default model.

536. EXCHG_ecoli2_4abz_c_to_4abz
   4-Aminobenzoate [internal_Species] → 4abz_exchg [exchg] Closed in the default model.

537. EXCHG_ecoli2_4adcho_c_to_4adcho
   4-amino-4-deoxychorismate [internal_Species] → 4adcho_exchg [exchg] Closed in the default model.

538. EXCHG_ecoli2_4ampm_c_to_4ampm
   4-Amino-2-methyl-5-phosphomethylpyrimidine [internal_Species] → 4ampm_exchg [exchg] Closed in the default model.

539. EXCHG_ecoli2_4c2me_c_to_4c2me
   4-(cytidine5#-diphospho)-2-C-methyl-D-erythritol [internal_Species] → 4c2me_exchg [exchg] Closed in the default model.

540. EXCHG_ecoli2_4crsol_c_to_4crsol
   p-Cresol [internal_Species] → 4crsol_exchg [exchg] Closed in the default model.

541. EXCHG_ecoli2_4fe4s_c_to_4fe4s
   [4Fe-4S]iron-sulfurcluster [internal_Species] → 4fe4s_exchg [exchg] Closed in the default model.

542. EXCHG_ecoli2_4hbz_c_to_4hbz
   4-Hydroxybenzoate [internal_Species] → 4hbz_exchg [exchg] Closed in the default model.

543. EXCHG_ecoli2_4mop_c_to_4mop
   4-Methyl-2-oxopentanoate [internal_Species] → 4mop_exchg [exchg] Closed in the default model.

544. EXCHG_ecoli2_4mpetz_c_to_4mpetz
   4-Methyl-5-(2-phosphoethyl)-thiazole [internal_Species] → 4mpetz_exchg [exchg] Closed in the default model.

545. EXCHG_ecoli2_4pasp_c_to_4pasp
   4-Phospho-L-aspartate [internal_Species] → 4pasp_exchg [exchg] Closed in the default model.

546. EXCHG_ecoli2_4per_c_to_4per
   4-Phospho-D-erythronate [internal_Species] → 4per_exchg [exchg] Closed in the default model.

547. EXCHG_ecoli2_4ppan_c_to_4ppan
   D-4#-Phosphopantothenate [internal_Species] → 4ppan_exchg [exchg] Closed in the default model.

548. EXCHG_ecoli2_4ppcys_c_to_4ppcys
   N-((R)-4-Phosphopantothenoyl)-L-cysteine [internal_Species] → 4ppcys_exchg [exchg] Closed in the default model.

549. EXCHG_ecoli2_4r5au_c_to_4r5au
   4-(1-D-Ribitylamino)-5-aminouracil [internal_Species] → 4r5au_exchg [exchg] Closed in the default model.

550. EXCHG_ecoli2_5aizc_c_to_5aizc
   5-amino-1-(5-phospho-D-ribosyl)imidazole-4-carboxylate [internal_Species] → 5aizc_exchg [exchg] Closed in the default model.

551. EXCHG_ecoli2_5aop_c_to_5aop
   5-Amino-4-oxopentanoate [internal_Species] → 5aop_exchg [exchg] Closed in the default model.

552. EXCHG_ecoli2_5aprbu_c_to_5aprbu
   5-Amino-6-(5#-phosphoribitylamino)uracil [internal_Species] → 5aprbu_exchg [exchg] Closed in the default model.

553. EXCHG_ecoli2_5apru_c_to_5apru
   5-Amino-6-(5#-phosphoribosylamino)uracil [internal_Species] → 5apru_exchg [exchg] Closed in the default model.

554. EXCHG_ecoli2_5caiz_c_to_5caiz
   5-phosphoribosyl-5-carboxyaminoimidazole [internal_Species] → 5caiz_exchg [exchg] Closed in the default model.

555. EXCHG_ecoli2_5drib_c_to_5drib
   5#-deoxyribose [internal_Species] → 5drib_exchg [exchg] Closed in the default model.

556. EXCHG_ecoli2_5mthf_c_to_5mthf
   5-Methyltetrahydrofolate [internal_Species] → 5mthf_exchg [exchg] Closed in the default model.

557. EXCHG_ecoli2_6hmhpt_c_to_6hmhpt
   6-hydroxymethyldihydropterin [internal_Species] → 6hmhpt_exchg [exchg] Closed in the default model.

558. EXCHG_ecoli2_6hmhptpp_c_to_6hmhptpp
   6-hydroxymethyl-dihydropterinpyrophosphate [internal_Species] → 6hmhptpp_exchg [exchg] Closed in the default model.

559. EXCHG_ecoli2_6pgc_c_to_6pgc
   6-Phospho-D-gluconate [internal_Species] → 6pgc_exchg [exchg] Closed in the default model.

560. EXCHG_ecoli2_6pgl_c_to_6pgl
   6-phospho-D-glucono-1,5-lactone [internal_Species] → 6pgl_exchg [exchg] Closed in the default model.

561. EXCHG_ecoli2_8aonn_c_to_8aonn
   8-Amino-7-oxononanoate [internal_Species] → 8aonn_exchg [exchg] Closed in the default model.

562. EXCHG_ecoli2_ACP_c_to_ACP
   acylcarrierprotein [internal_Species] → ACP_exchg [exchg] Closed in the default model.

563. EXCHG_ecoli2_aacoa_c_to_aacoa
   Acetoacetyl-CoA [internal_Species] → aacoa_exchg [exchg] Closed in the default model.

564. EXCHG_ecoli2_acald_c_to_acald
   Acetaldehyde [internal_Species] → acald_exchg [exchg] Closed in the default model.

565. EXCHG_ecoli2_accoa_c_to_accoa
   Acetyl-CoA [internal_Species] → accoa_exchg [exchg] Closed in the default model.

566. EXCHG_ecoli2_acg5p_c_to_acg5p
   N-Acetyl-L-glutamyl5-phosphate [internal_Species] → acg5p_exchg [exchg] Closed in the default model.

567. EXCHG_ecoli2_acg5sa_c_to_acg5sa
   N-Acetyl-L-glutamate5-semialdehyde [internal_Species] → acg5sa_exchg [exchg] Closed in the default model.

568. EXCHG_ecoli2_acgam1p_c_to_acgam1p
   N-Acetyl-D-glucosamine1-phosphate [internal_Species] → acgam1p_exchg [exchg] Closed in the default model.

569. EXCHG_ecoli2_acglu_c_to_acglu
   N-Acetyl-L-glutamate [internal_Species] → acglu_exchg [exchg] Closed in the default model.

570. EXCHG_ecoli2_acon__C_c_to_acon__C
   cis-Aconitate [internal_Species] → acon__C_exchg [exchg] Closed in the default model.

571. EXCHG_ecoli2_acorn_c_to_acorn
   N2-Acetyl-L-ornithine [internal_Species] → acorn_exchg [exchg] Closed in the default model.

572. EXCHG_ecoli2_acser_c_to_acser
   O-Acetyl-L-serine [internal_Species] → acser_exchg [exchg] Closed in the default model.

573. EXCHG_ecoli2_actp_c_to_actp
   Acetylphosphate [internal_Species] → actp_exchg [exchg] Closed in the default model.

574. EXCHG_ecoli2_ade_c_to_ade
   Adenine [internal_Species] → ade_exchg [exchg] Closed in the default model.

575. EXCHG_ecoli2_adn_c_to_adn
   Adenosine [internal_Species] → adn_exchg [exchg] Closed in the default model.

576. EXCHG_ecoli2_adp_c_to_adp
   ADP [internal_Species] → adp_exchg [exchg] Closed in the default model.

577. EXCHG_ecoli2_ahcys_c_to_ahcys
   S-Adenosyl-L-homocysteine [internal_Species] → ahcys_exchg [exchg] Closed in the default model.

578. EXCHG_ecoli2_ahdt_c_to_ahdt
   2-Amino-4-hydroxy-6-(erythro-1,2,3-trihydroxypropyl)dihydropteridinetriphosphate [internal_Species] → ahdt_exchg [exchg] Closed in the default model.

579. EXCHG_ecoli2_aicar_c_to_aicar
   5-Amino-1-(5-Phospho-D-ribosyl)imidazole-4-carboxamide [internal_Species] → aicar_exchg [exchg] Closed in the default model.

580. EXCHG_ecoli2_air_c_to_air
   5-amino-1-(5-phospho-D-ribosyl)imidazole [internal_Species] → air_exchg [exchg] Closed in the default model.

581. EXCHG_ecoli2_akg_c_to_akg
   2-Oxoglutarate [internal_Species] → akg_exchg [exchg] Closed in the default model.

582. EXCHG_ecoli2_ala__B_c_to_ala__B
   beta-Alanine [internal_Species] → ala__B_exchg [exchg] Closed in the default model.

583. EXCHG_ecoli2_ala__L_c_to_ala__L
   L-Alanine [internal_Species] → ala__L_exchg [exchg] Closed in the default model.

584. EXCHG_ecoli2_alaala_c_to_alaala
   D-Alanyl-D-alanine [internal_Species] → alaala_exchg [exchg] Closed in the default model.

585. EXCHG_ecoli2_alac__S_c_to_alac__S
   (S)-2-Acetolactate [internal_Species] → alac__S_exchg [exchg] Closed in the default model.

586. EXCHG_ecoli2_amet_c_to_amet
   S-Adenosyl-L-methionine [internal_Species] → amet_exchg [exchg] Closed in the default model.

587. EXCHG_ecoli2_amob_c_to_amob
   S-Adenosyl-4-methylthio-2-oxobutanoate [internal_Species] → amob_exchg [exchg] Closed in the default model.

588. EXCHG_ecoli2_amp_c_to_amp
   AMP [internal_Species] → amp_exchg [exchg] Closed in the default model.

589. EXCHG_ecoli2_anth_c_to_anth
   Anthranilate [internal_Species] → anth_exchg [exchg] Closed in the default model.

590. EXCHG_ecoli2_aps_c_to_aps
   Adenosine5#-phosphosulfate [internal_Species] → aps_exchg [exchg] Closed in the default model.

591. EXCHG_ecoli2_ara5p_c_to_ara5p
   D-Arabinose5-phosphate [internal_Species] → ara5p_exchg [exchg] Closed in the default model.

592. EXCHG_ecoli2_arg__L_c_to_arg__L
   L-Arginine [internal_Species] → arg__L_exchg [exchg] Closed in the default model.

593. EXCHG_ecoli2_argsuc_c_to_argsuc
   N(omega)-(L-Arginino)succinate [internal_Species] → argsuc_exchg [exchg] Closed in the default model.

594. EXCHG_ecoli2_asn__L_c_to_asn__L
   L-Asparagine [internal_Species] → asn__L_exchg [exchg] Closed in the default model.

595. EXCHG_ecoli2_asp__L_c_to_asp__L
   L-Aspartate [internal_Species] → asp__L_exchg [exchg] Closed in the default model.

596. EXCHG_ecoli2_aspsa_c_to_aspsa
   L-Aspartate4-semialdehyde [internal_Species] → aspsa_exchg [exchg] Closed in the default model.

597. EXCHG_ecoli2_atp_c_to_atp
   ATP [internal_Species] → atp_exchg [exchg] Closed in the default model.

598. EXCHG_ecoli2_b2coa_c_to_b2coa
   Crotonoyl-CoA [internal_Species] → b2coa_exchg [exchg] Closed in the default model.

599. EXCHG_ecoli2_bmoco_c_to_bmoco
   bis-molybdenumcofactor [internal_Species] → bmoco_exchg [exchg] Closed in the default model.

600. EXCHG_ecoli2_bmoco1gdp_c_to_bmoco1gdp
   bis-molybdopterinmono-guaninedinucleotide [internal_Species] → bmoco1gdp_exchg [exchg] Closed in the default model.

601. EXCHG_ecoli2_bmocogdp_c_to_bmocogdp
   bis-molybdopteringuaninedinucleotide [internal_Species] → bmocogdp_exchg [exchg] Closed in the default model.

602. EXCHG_ecoli2_btcoa_c_to_btcoa
   Butanoyl-CoA [internal_Species] → btcoa_exchg [exchg] Closed in the default model.

603. EXCHG_ecoli2_btn_c_to_btn
   Biotin [internal_Species] → btn_exchg [exchg] Closed in the default model.

604. EXCHG_ecoli2_cbasp_c_to_cbasp
   N-Carbamoyl-L-aspartate [internal_Species] → cbasp_exchg [exchg] Closed in the default model.

605. EXCHG_ecoli2_cbp_c_to_cbp
   Carbamoylphosphate [internal_Species] → cbp_exchg [exchg] Closed in the default model.

606. EXCHG_ecoli2_cdp_c_to_cdp
   CDP [internal_Species] → cdp_exchg [exchg] Closed in the default model.

607. EXCHG_ecoli2_cdpdhdec9eg_c_to_cdpdhdec9eg
   CDP-1,2-dihexadec-9-enoylglycerol [internal_Species] → cdpdhdec9eg_exchg [exchg] Closed in the default model.

608. EXCHG_ecoli2_cdpdhdecg_c_to_cdpdhdecg
   CDP-1,2-dihexadecanoylglycerol [internal_Species] → cdpdhdecg_exchg [exchg] Closed in the default model.

609. EXCHG_ecoli2_chor_c_to_chor
   chorismate [internal_Species] → chor_exchg [exchg] Closed in the default model.

610. EXCHG_ecoli2_cit_c_to_cit
   Citrate [internal_Species] → cit_exchg [exchg] Closed in the default model.

611. EXCHG_ecoli2_citr__L_c_to_citr__L
   L-Citrulline [internal_Species] → citr__L_exchg [exchg] Closed in the default model.

612. EXCHG_ecoli2_ckdo_c_to_ckdo
   CMP-3-deoxy-D-manno-octulosonate [internal_Species] → ckdo_exchg [exchg] Closed in the default model.

613. EXCHG_ecoli2_cmp_c_to_cmp
   CMP [internal_Species] → cmp_exchg [exchg] Closed in the default model.

614. EXCHG_ecoli2_coa_c_to_coa
   CoenzymeA [internal_Species] → coa_exchg [exchg] Closed in the default model.

615. EXCHG_ecoli2_cpmp_c_to_cpmp
   cyclicpyranopterinmonophosphate [internal_Species] → cpmp_exchg [exchg] Closed in the default model.

616. EXCHG_ecoli2_cpppg3_c_to_cpppg3
   CoproporphyrinogenIII [internal_Species] → cpppg3_exchg [exchg] Closed in the default model.

617. EXCHG_ecoli2_ctp_c_to_ctp
   CTP [internal_Species] → ctp_exchg [exchg] Closed in the default model.

618. EXCHG_ecoli2_cys__L_c_to_cys__L
   L-Cysteine [internal_Species] → cys__L_exchg [exchg] Closed in the default model.

619. EXCHG_ecoli2_cyst__L_c_to_cyst__L
   L-Cystathionine [internal_Species] → cyst__L_exchg [exchg] Closed in the default model.

620. EXCHG_ecoli2_dad__2_c_to_dad__2
   Deoxyadenosine [internal_Species] → dad__2_exchg [exchg] Closed in the default model.

621. EXCHG_ecoli2_dad__5_c_to_dad__5
   5#-Deoxyadenosine [internal_Species] → dad__5_exchg [exchg] Closed in the default model.

622. EXCHG_ecoli2_dadp_c_to_dadp
   dADP [internal_Species] → dadp_exchg [exchg] Closed in the default model.

623. EXCHG_ecoli2_damp_c_to_damp
   dAMP [internal_Species] → damp_exchg [exchg] Closed in the default model.

624. EXCHG_ecoli2_dann_c_to_dann
   7,8-Diaminononanoate [internal_Species] → dann_exchg [exchg] Closed in the default model.

625. EXCHG_ecoli2_datp_c_to_datp
   dATP [internal_Species] → datp_exchg [exchg] Closed in the default model.

626. EXCHG_ecoli2_db4p_c_to_db4p
   3,4-dihydroxy-2-butanone4-phosphate [internal_Species] → db4p_exchg [exchg] Closed in the default model.

627. EXCHG_ecoli2_dc2coa_c_to_dc2coa
   trans-Dec-2-enoyl-CoA [internal_Species] → dc2coa_exchg [exchg] Closed in the default model.

628. EXCHG_ecoli2_dcacoa_c_to_dcacoa
   Decanoyl-CoA(n-C10:0CoA) [internal_Species] → dcacoa_exchg [exchg] Closed in the default model.

629. EXCHG_ecoli2_dcamp_c_to_dcamp
   N6-(1,2-Dicarboxyethyl)-AMP [internal_Species] → dcamp_exchg [exchg] Closed in the default model.

630. EXCHG_ecoli2_dctp_c_to_dctp
   dCTP [internal_Species] → dctp_exchg [exchg] Closed in the default model.

631. EXCHG_ecoli2_dd2coa_c_to_dd2coa
   trans-Dodec-2-enoyl-CoA [internal_Species] → dd2coa_exchg [exchg] Closed in the default model.

632. EXCHG_ecoli2_ddca_c_to_ddca
   Dodecanoate(n-C12:0) [internal_Species] → ddca_exchg [exchg] Closed in the default model.

633. EXCHG_ecoli2_ddcaACP_c_to_ddcaACP
   Dodecanoyl-ACP(n-C12:0ACP) [internal_Species] → ddcaACP_exchg [exchg] Closed in the default model.

634. EXCHG_ecoli2_ddcacoa_c_to_ddcacoa
   Dodecanoyl-CoA(n-C12:0CoA) [internal_Species] → ddcacoa_exchg [exchg] Closed in the default model.

635. EXCHG_ecoli2_dgtp_c_to_dgtp
   dGTP [internal_Species] → dgtp_exchg [exchg] Closed in the default model.

636. EXCHG_ecoli2_dha_c_to_dha
   Dihydroxyacetone [internal_Species] → dha_exchg [exchg] Closed in the default model.

637. EXCHG_ecoli2_dhap_c_to_dhap
   Dihydroxyacetonephosphate [internal_Species] → dhap_exchg [exchg] Closed in the default model.

638. EXCHG_ecoli2_dhf_c_to_dhf
   7,8-Dihydrofolate [internal_Species] → dhf_exchg [exchg] Closed in the default model.

639. EXCHG_ecoli2_dhgly_c_to_dhgly
   dehydroglycine [internal_Species] → dhgly_exchg [exchg] Closed in the default model.

640. EXCHG_ecoli2_dhnpt_c_to_dhnpt
   Dihydroneopterin [internal_Species] → dhnpt_exchg [exchg] Closed in the default model.

641. EXCHG_ecoli2_dhor__S_c_to_dhor__S
   (S)-Dihydroorotate [internal_Species] → dhor__S_exchg [exchg] Closed in the default model.

642. EXCHG_ecoli2_dhpmp_c_to_dhpmp
   Dihydroneopterinmonophosphate [internal_Species] → dhpmp_exchg [exchg] Closed in the default model.

643. EXCHG_ecoli2_dhpt_c_to_dhpt
   Dihydropteroate [internal_Species] → dhpt_exchg [exchg] Closed in the default model.

644. EXCHG_ecoli2_dhptd_c_to_dhptd
   4,5-dihydroxy-2,3-pentanedione [internal_Species] → dhptd_exchg [exchg] Closed in the default model.

645. EXCHG_ecoli2_dmlz_c_to_dmlz
   6,7-Dimethyl-8-(1-D-ribityl)lumazine [internal_Species] → dmlz_exchg [exchg] Closed in the default model.

646. EXCHG_ecoli2_dmpp_c_to_dmpp
   Dimethylallyldiphosphate [internal_Species] → dmpp_exchg [exchg] Closed in the default model.

647. EXCHG_ecoli2_dnad_c_to_dnad
   Deamino-NAD+ [internal_Species] → dnad_exchg [exchg] Closed in the default model.

648. EXCHG_ecoli2_dpcoa_c_to_dpcoa
   Dephospho-CoA [internal_Species] → dpcoa_exchg [exchg] Closed in the default model.

649. EXCHG_ecoli2_dscl_c_to_dscl
   dihydrosirohydrochlorin [internal_Species] → dscl_exchg [exchg] Closed in the default model.

650. EXCHG_ecoli2_dtbt_c_to_dtbt
   Dethiobiotin [internal_Species] → dtbt_exchg [exchg] Closed in the default model.

651. EXCHG_ecoli2_dtdp_c_to_dtdp
   dTDP [internal_Species] → dtdp_exchg [exchg] Closed in the default model.

652. EXCHG_ecoli2_dtmp_c_to_dtmp
   dTMP [internal_Species] → dtmp_exchg [exchg] Closed in the default model.

653. EXCHG_ecoli2_dttp_c_to_dttp
   dTTP [internal_Species] → dttp_exchg [exchg] Closed in the default model.

654. EXCHG_ecoli2_dump_c_to_dump
   dUMP [internal_Species] → dump_exchg [exchg] Closed in the default model.

655. EXCHG_ecoli2_duri_c_to_duri
   Deoxyuridine [internal_Species] → duri_exchg [exchg] Closed in the default model.

656. EXCHG_ecoli2_dxyl5p_c_to_dxyl5p
   1-deoxy-D-xylulose5-phosphate [internal_Species] → dxyl5p_exchg [exchg] Closed in the default model.

657. EXCHG_ecoli2_e4p_c_to_e4p
   D-Erythrose4-phosphate [internal_Species] → e4p_exchg [exchg] Closed in the default model.

658. EXCHG_ecoli2_egmeACP_c_to_egmeACP
   Enoylglutaryl-[acyl-carrierprotein]methylester [internal_Species] → egmeACP_exchg [exchg] Closed in the default model.

659. EXCHG_ecoli2_eig3p_c_to_eig3p
   D-erythro-1-(Imidazol-4-yl)glycerol3-phosphate [internal_Species] → eig3p_exchg [exchg] Closed in the default model.

660. EXCHG_ecoli2_epmeACP_c_to_epmeACP
   Enoylpimeloyl-[acyl-carrierprotein]methylester [internal_Species] → epmeACP_exchg [exchg] Closed in the default model.

661. EXCHG_ecoli2_f6p_c_to_f6p
   D-Fructose6-phosphate [internal_Species] → f6p_exchg [exchg] Closed in the default model.

662. EXCHG_ecoli2_fad_c_to_fad
   Flavinadeninedinucleotideoxidized [internal_Species] → fad_exchg [exchg] Closed in the default model.

663. EXCHG_ecoli2_fadh2_c_to_fadh2
   Flavinadeninedinucleotidereduced [internal_Species] → fadh2_exchg [exchg] Closed in the default model.

664. EXCHG_ecoli2_fdp_c_to_fdp
   D-Fructose1,6-bisphosphate [internal_Species] → fdp_exchg [exchg] Closed in the default model.

665. EXCHG_ecoli2_fgam_c_to_fgam
   N2-Formyl-N1-(5-phospho-D-ribosyl)glycinamide [internal_Species] → fgam_exchg [exchg] Closed in the default model.

666. EXCHG_ecoli2_flxr_c_to_flxr
   Flavodoxinreduced [internal_Species] → flxr_exchg [exchg] Closed in the default model.

667. EXCHG_ecoli2_flxso_c_to_flxso
   flavodoxinsemioxidized [internal_Species] → flxso_exchg [exchg] Closed in the default model.

668. EXCHG_ecoli2_fmn_c_to_fmn
   FMN [internal_Species] → fmn_exchg [exchg] Closed in the default model.

669. EXCHG_ecoli2_fpram_c_to_fpram
   2-(Formamido)-N1-(5-phospho-D-ribosyl)acetamidine [internal_Species] → fpram_exchg [exchg] Closed in the default model.

670. EXCHG_ecoli2_fprica_c_to_fprica
   5-Formamido-1-(5-phospho-D-ribosyl)imidazole-4-carboxamide [internal_Species] → fprica_exchg [exchg] Closed in the default model.

671. EXCHG_ecoli2_frdp_c_to_frdp
   Farnesyldiphosphate [internal_Species] → frdp_exchg [exchg] Closed in the default model.

672. EXCHG_ecoli2_fum_c_to_fum
   Fumarate [internal_Species] → fum_exchg [exchg] Closed in the default model.

673. EXCHG_ecoli2_g3p_c_to_g3p
   Glyceraldehyde3-phosphate [internal_Species] → g3p_exchg [exchg] Closed in the default model.

674. EXCHG_ecoli2_g6p_c_to_g6p
   D-Glucose6-phosphate [internal_Species] → g6p_exchg [exchg] Closed in the default model.

675. EXCHG_ecoli2_gam1p_c_to_gam1p
   D-Glucosamine1-phosphate [internal_Species] → gam1p_exchg [exchg] Closed in the default model.

676. EXCHG_ecoli2_gam6p_c_to_gam6p
   D-Glucosamine6-phosphate [internal_Species] → gam6p_exchg [exchg] Closed in the default model.

677. EXCHG_ecoli2_gar_c_to_gar
   N1-(5-Phospho-D-ribosyl)glycinamide [internal_Species] → gar_exchg [exchg] Closed in the default model.

678. EXCHG_ecoli2_gcald_c_to_gcald
   Glycolaldehyde [internal_Species] → gcald_exchg [exchg] Closed in the default model.

679. EXCHG_ecoli2_gdp_c_to_gdp
   GDP [internal_Species] → gdp_exchg [exchg] Closed in the default model.

680. EXCHG_ecoli2_gln__L_c_to_gln__L
   L-Glutamine [internal_Species] → gln__L_exchg [exchg] Closed in the default model.

681. EXCHG_ecoli2_glu__D_c_to_glu__D
   D-Glutamate [internal_Species] → glu__D_exchg [exchg] Closed in the default model.

682. EXCHG_ecoli2_glu__L_c_to_glu__L
   L-Glutamate [internal_Species] → glu__L_exchg [exchg] Closed in the default model.

683. EXCHG_ecoli2_glu1sa_c_to_glu1sa
   L-Glutamate1-semialdehyde [internal_Species] → glu1sa_exchg [exchg] Closed in the default model.

684. EXCHG_ecoli2_glu5p_c_to_glu5p
   L-Glutamate5-phosphate [internal_Species] → glu5p_exchg [exchg] Closed in the default model.

685. EXCHG_ecoli2_glu5sa_c_to_glu5sa
   L-Glutamate5-semialdehyde [internal_Species] → glu5sa_exchg [exchg] Closed in the default model.

686. EXCHG_ecoli2_glutrna_c_to_glutrna
   L-Glutamyl-tRNA(Glu) [internal_Species] → glutrna_exchg [exchg] Closed in the default model.

687. EXCHG_ecoli2_glx_c_to_glx
   Glyoxylate [internal_Species] → glx_exchg [exchg] Closed in the default model.

688. EXCHG_ecoli2_gly_c_to_gly
   Glycine [internal_Species] → gly_exchg [exchg] Closed in the default model.

689. EXCHG_ecoli2_glyc__R_c_to_glyc__R
   (R)-Glycerate [internal_Species] → glyc__R_exchg [exchg] Closed in the default model.

690. EXCHG_ecoli2_glyc3p_c_to_glyc3p
   Glycerol3-phosphate [internal_Species] → glyc3p_exchg [exchg] Closed in the default model.

691. EXCHG_ecoli2_glyclt_c_to_glyclt
   Glycolate [internal_Species] → glyclt_exchg [exchg] Closed in the default model.

692. EXCHG_ecoli2_gmeACP_c_to_gmeACP
   Glutaryl-[acyl-carrierprotein]methylester [internal_Species] → gmeACP_exchg [exchg] Closed in the default model.

693. EXCHG_ecoli2_gmp_c_to_gmp
   GMP [internal_Species] → gmp_exchg [exchg] Closed in the default model.

694. EXCHG_ecoli2_grdp_c_to_grdp
   Geranyldiphosphate [internal_Species] → grdp_exchg [exchg] Closed in the default model.

695. EXCHG_ecoli2_grxox_c_to_grxox
   glutaredoxin(oxidized) [internal_Species] → grxox_exchg [exchg] Closed in the default model.

696. EXCHG_ecoli2_grxrd_c_to_grxrd
   glutaredoxin(reduced) [internal_Species] → grxrd_exchg [exchg] Closed in the default model.

697. EXCHG_ecoli2_gthox_c_to_gthox
   Oxidizedglutathione [internal_Species] → gthox_exchg [exchg] Closed in the default model.

698. EXCHG_ecoli2_gthrd_c_to_gthrd
   Reducedglutathione [internal_Species] → gthrd_exchg [exchg] Closed in the default model.

699. EXCHG_ecoli2_gtp_c_to_gtp
   GTP [internal_Species] → gtp_exchg [exchg] Closed in the default model.

700. EXCHG_ecoli2_h2mb4p_c_to_h2mb4p
   1-hydroxy-2-methyl-2-(E)-butenyl4-diphosphate [internal_Species] → h2mb4p_exchg [exchg] Closed in the default model.

701. EXCHG_ecoli2_h2s_c_to_h2s
   Hydrogensulfide [internal_Species] → h2s_exchg [exchg] Closed in the default model.

702. EXCHG_ecoli2_hco3_c_to_hco3
   Bicarbonate [internal_Species] → hco3_exchg [exchg] Closed in the default model.

703. EXCHG_ecoli2_hcys__L_c_to_hcys__L
   L-Homocysteine [internal_Species] → hcys__L_exchg [exchg] Closed in the default model.

704. EXCHG_ecoli2_hdca_c_to_hdca
   Hexadecanoate(n-C16:0) [internal_Species] → hdca_exchg [exchg] Closed in the default model.

705. EXCHG_ecoli2_hdcap_c_to_hdcap
   Hexadecanoyl-phosphate(n-C16:0) [internal_Species] → hdcap_exchg [exchg] Closed in the default model.

706. EXCHG_ecoli2_hdcea_c_to_hdcea
   Hexadecenoate(n-C16:1) [internal_Species] → hdcea_exchg [exchg] Closed in the default model.

707. EXCHG_ecoli2_hdceap_c_to_hdceap
   Hexadecanoyl-phosphate(n-C16:1) [internal_Species] → hdceap_exchg [exchg] Closed in the default model.

708. EXCHG_ecoli2_hdcoa_c_to_hdcoa
   Hexadecenoyl-CoA(n-C16:1CoA) [internal_Species] → hdcoa_exchg [exchg] Closed in the default model.

709. EXCHG_ecoli2_hdd2coa_c_to_hdd2coa
   trans-Hexadec-2-enoyl-CoA [internal_Species] → hdd2coa_exchg [exchg] Closed in the default model.

710. EXCHG_ecoli2_hdeACP_c_to_hdeACP
   cis-hexadec-9-enoyl-[acyl-carrierprotein](n-C16:1) [internal_Species] → hdeACP_exchg [exchg] Closed in the default model.

711. EXCHG_ecoli2_hgmeACP_c_to_hgmeACP
   3-Hydroxyglutaryl-[acyl-carrierprotein]methylester [internal_Species] → hgmeACP_exchg [exchg] Closed in the default model.

712. EXCHG_ecoli2_his__L_c_to_his__L
   L-Histidine [internal_Species] → his__L_exchg [exchg] Closed in the default model.

713. EXCHG_ecoli2_hisp_c_to_hisp
   L-Histidinolphosphate [internal_Species] → hisp_exchg [exchg] Closed in the default model.

714. EXCHG_ecoli2_histd_c_to_histd
   L-Histidinol [internal_Species] → histd_exchg [exchg] Closed in the default model.

715. EXCHG_ecoli2_hmbil_c_to_hmbil
   Hydroxymethylbilane [internal_Species] → hmbil_exchg [exchg] Closed in the default model.

716. EXCHG_ecoli2_hom__L_c_to_hom__L
   L-Homoserine [internal_Species] → hom__L_exchg [exchg] Closed in the default model.

717. EXCHG_ecoli2_hpmeACP_c_to_hpmeACP
   3-Hydroxypimeloyl-[acyl-carrierprotein]methylester [internal_Species] → hpmeACP_exchg [exchg] Closed in the default model.

718. EXCHG_ecoli2_hx2coa_c_to_hx2coa
   trans-Hex-2-enoyl-CoA [internal_Species] → hx2coa_exchg [exchg] Closed in the default model.

719. EXCHG_ecoli2_hxcoa_c_to_hxcoa
   Hexanoyl-CoA(n-C6:0CoA) [internal_Species] → hxcoa_exchg [exchg] Closed in the default model.

720. EXCHG_ecoli2_iasp_c_to_iasp
   Iminoaspartate [internal_Species] → iasp_exchg [exchg] Closed in the default model.

721. EXCHG_ecoli2_icit_c_to_icit
   Isocitrate [internal_Species] → icit_exchg [exchg] Closed in the default model.

722. EXCHG_ecoli2_ile__L_c_to_ile__L
   L-Isoleucine [internal_Species] → ile__L_exchg [exchg] Closed in the default model.

723. EXCHG_ecoli2_imacp_c_to_imacp
   3-(Imidazol-4-yl)-2-oxopropylphosphate [internal_Species] → imacp_exchg [exchg] Closed in the default model.

724. EXCHG_ecoli2_imp_c_to_imp
   IMP [internal_Species] → imp_exchg [exchg] Closed in the default model.

725. EXCHG_ecoli2_indole_c_to_indole
   Indole [internal_Species] → indole_exchg [exchg] Closed in the default model.

726. EXCHG_ecoli2_ipdp_c_to_ipdp
   Isopentenyldiphosphate [internal_Species] → ipdp_exchg [exchg] Closed in the default model.

727. EXCHG_ecoli2_iscs_c_to_iscs
   IscSsulfuracceptorprotein [internal_Species] → iscs_exchg [exchg] Closed in the default model.

728. EXCHG_ecoli2_iscssh_c_to_iscssh
   IscSwithboundsulfur [internal_Species] → iscssh_exchg [exchg] Closed in the default model.

729. EXCHG_ecoli2_iscu_c_to_iscu
   IscUscaffoldprotein [internal_Species] → iscu_exchg [exchg] Closed in the default model.

730. EXCHG_ecoli2_iscu__2fe2s_c_to_iscu__2fe2s
   IscUwithbound[2Fe-2S]cluster [internal_Species] → iscu__2fe2s_exchg [exchg] Closed in the default model.

731. EXCHG_ecoli2_iscu__2fe2s2_c_to_iscu__2fe2s2
   IscUwithtwobound[2Fe-2S]clusters [internal_Species] → iscu__2fe2s2_exchg [exchg] Closed in the default model.

732. EXCHG_ecoli2_iscu__4fe4s_c_to_iscu__4fe4s
   IscUwithbound[4Fe-4S]cluster [internal_Species] → iscu__4fe4s_exchg [exchg] Closed in the default model.

733. EXCHG_ecoli2_kdo_c_to_kdo
   3-Deoxy-D-manno-2-octulosonate [internal_Species] → kdo_exchg [exchg] Closed in the default model.

734. EXCHG_ecoli2_kdo8p_c_to_kdo8p
   3-Deoxy-D-manno-octulosonate8-phosphate [internal_Species] → kdo8p_exchg [exchg] Closed in the default model.

735. EXCHG_ecoli2_kdolipid4_c_to_kdolipid4
   KDO-lipidIV(A) [internal_Species] → kdolipid4_exchg [exchg] Closed in the default model.

736. EXCHG_ecoli2_leu__L_c_to_leu__L
   L-Leucine [internal_Species] → leu__L_exchg [exchg] Closed in the default model.

737. EXCHG_ecoli2_lipidA_c_to_lipidA
   2,3,2#3#-Tetrakis(beta-hydroxymyristoyl)-D-glucosaminyl-1,6-beta-D-glucosamine1,4#-bisphosphate [internal_Species] → lipidA_exchg [exchg] Closed in the default model.

738. EXCHG_ecoli2_lipidAds_c_to_lipidAds
   LipidADisaccharide [internal_Species] → lipidAds_exchg [exchg] Closed in the default model.

739. EXCHG_ecoli2_lipidX_c_to_lipidX
   2,3-Bis(3-hydroxytetradecanoyl)-beta-D-glucosaminyl1-phosphate [internal_Species] → lipidX_exchg [exchg] Closed in the default model.

740. EXCHG_ecoli2_lys__L_c_to_lys__L
   L-Lysine [internal_Species] → lys__L_exchg [exchg] Closed in the default model.

741. EXCHG_ecoli2_mal__L_c_to_mal__L
   L-Malate [internal_Species] → mal__L_exchg [exchg] Closed in the default model.

742. EXCHG_ecoli2_malACP_c_to_malACP
   Malonyl-[acyl-carrierprotein] [internal_Species] → malACP_exchg [exchg] Closed in the default model.

743. EXCHG_ecoli2_malcoa_c_to_malcoa
   Malonyl-CoA [internal_Species] → malcoa_exchg [exchg] Closed in the default model.

744. EXCHG_ecoli2_malcoame_c_to_malcoame
   malonyl-CoAmethylester [internal_Species] → malcoame_exchg [exchg] Closed in the default model.

745. EXCHG_ecoli2_mdhdhf_c_to_mdhdhf
   (2R,4S)-2-methyl-2,4-dihydroxydihydrofuran-3-one [internal_Species] → mdhdhf_exchg [exchg] Closed in the default model.

746. EXCHG_ecoli2_met__L_c_to_met__L
   L-Methionine [internal_Species] → met__L_exchg [exchg] Closed in the default model.

747. EXCHG_ecoli2_methf_c_to_methf
   5,10-Methenyltetrahydrofolate [internal_Species] → methf_exchg [exchg] Closed in the default model.

748. EXCHG_ecoli2_mlthf_c_to_mlthf
   5,10-Methylenetetrahydrofolate [internal_Species] → mlthf_exchg [exchg] Closed in the default model.

749. EXCHG_ecoli2_moadamp_c_to_moadamp
   MoaDProteinwithboundAMP [internal_Species] → moadamp_exchg [exchg] Closed in the default model.

750. EXCHG_ecoli2_moadcoo_c_to_moadcoo
   MoaDProteinwithcarboxylate [internal_Species] → moadcoo_exchg [exchg] Closed in the default model.

751. EXCHG_ecoli2_moadcosh_c_to_moadcosh
   MoaDProteinwiththiocarboxylate [internal_Species] → moadcosh_exchg [exchg] Closed in the default model.

752. EXCHG_ecoli2_moco_c_to_moco
   molybdenumcofactor [internal_Species] → moco_exchg [exchg] Closed in the default model.

753. EXCHG_ecoli2_mpt_c_to_mpt
   molybdopterin [internal_Species] → mpt_exchg [exchg] Closed in the default model.

754. EXCHG_ecoli2_mptamp_c_to_mptamp
   adenylatedmolybdopterin [internal_Species] → mptamp_exchg [exchg] Closed in the default model.

755. EXCHG_ecoli2_mql8_c_to_mql8
   Menaquinol8 [internal_Species] → mql8_exchg [exchg] Closed in the default model.

756. EXCHG_ecoli2_mqn8_c_to_mqn8
   Menaquinone8 [internal_Species] → mqn8_exchg [exchg] Closed in the default model.

757. EXCHG_ecoli2_mthgxl_c_to_mthgxl
   Methylglyoxal [internal_Species] → mthgxl_exchg [exchg] Closed in the default model.

758. EXCHG_ecoli2_mththf_c_to_mththf
   (2R,4S)-2-methyl-2,3,3,4-tetrahydroxytetrahydrofuran [internal_Species] → mththf_exchg [exchg] Closed in the default model.

759. EXCHG_ecoli2_nad_c_to_nad
   Nicotinamideadeninedinucleotide [internal_Species] → nad_exchg [exchg] Closed in the default model.

760. EXCHG_ecoli2_nadh_c_to_nadh
   Nicotinamideadeninedinucleotide-reduced [internal_Species] → nadh_exchg [exchg] Closed in the default model.

761. EXCHG_ecoli2_nadp_c_to_nadp
   Nicotinamideadeninedinucleotidephosphate [internal_Species] → nadp_exchg [exchg] Closed in the default model.

762. EXCHG_ecoli2_nadph_c_to_nadph
   Nicotinamideadeninedinucleotidephosphate-reduced [internal_Species] → nadph_exchg [exchg] Closed in the default model.

763. EXCHG_ecoli2_nicrnt_c_to_nicrnt
   NicotinateD-ribonucleotide [internal_Species] → nicrnt_exchg [exchg] Closed in the default model.

764. EXCHG_ecoli2_oaa_c_to_oaa
   Oxaloacetate [internal_Species] → oaa_exchg [exchg] Closed in the default model.

765. EXCHG_ecoli2_oc2coa_c_to_oc2coa
   trans-Oct-2-enoyl-CoA [internal_Species] → oc2coa_exchg [exchg] Closed in the default model.

766. EXCHG_ecoli2_occoa_c_to_occoa
   Octanoyl-CoA(n-C8:0CoA) [internal_Species] → occoa_exchg [exchg] Closed in the default model.

767. EXCHG_ecoli2_octdp_c_to_octdp
   all-trans-Octaprenyldiphosphate [internal_Species] → octdp_exchg [exchg] Closed in the default model.

768. EXCHG_ecoli2_ogmeACP_c_to_ogmeACP
   3-Oxo-glutaryl-[acyl-carrierprotein]methylester [internal_Species] → ogmeACP_exchg [exchg] Closed in the default model.

769. EXCHG_ecoli2_ohpb_c_to_ohpb
   2-Oxo-3-hydroxy-4-phosphobutanoate [internal_Species] → ohpb_exchg [exchg] Closed in the default model.

770. EXCHG_ecoli2_opmeACP_c_to_opmeACP
   3-Oxo-pimeloyl-[acyl-carrierprotein]methylester [internal_Species] → opmeACP_exchg [exchg] Closed in the default model.

771. EXCHG_ecoli2_orn_c_to_orn
   Ornithine [internal_Species] → orn_exchg [exchg] Closed in the default model.

772. EXCHG_ecoli2_orot_c_to_orot
   Orotate [internal_Species] → orot_exchg [exchg] Closed in the default model.

773. EXCHG_ecoli2_orot5p_c_to_orot5p
   Orotidine5#-phosphate [internal_Species] → orot5p_exchg [exchg] Closed in the default model.